# De Novo Triacylglycerol Biosynthesis TG(18:4(6Z,9Z,12Z,15Z)/20:5(5Z,8Z,11Z,14Z,17Z)/18:4(6Z,9Z,12Z,15Z)) (PW140532)

Organism: Mus musculus
Category: Metabolic
Propagated by homology from PW026763

## Description
A triglyceride (TG, triacylglycerol, TAG, or triacylglyceride) is an ester derived from glycerol and three fatty acids. Triglycerides are the main constituents of body fat in humans and other animals, as well as vegetable fat. They are also present in the blood to enable the bidirectional transference of adipose fat and blood glucose from the liver, and are a major component of human skin oils. (Wikipedia) De novo biosynthesis of triglycerides is also known as the phosphatidic acid pathway, and it is mainly associated with the liver and adipose tissue. All membrane-localized enzymes are coloured dark green in the image. First, dihydroxyacetone phosphate (or glycerone phosphate) from glycolysis is used by the cytosolic enzyme glycerol-3-phosphate dehydrogenase [NAD(+)] to synthesize sn-glycerol 3-phosphate. Second, the mitochondrial outer membrane enzyme glycerol-3-phosphate acyltransferase esterifies an acyl-group to the sn-1 position of sn-glycerol 3-phosphate to form 1-acyl-sn-glycerol 3-phosphate (lysophosphatidic acid or LPA). The next three steps are localized to the endoplasmic reticulum membrane. The enzyme 1-acyl-sn-glycerol-3-phosphate acyltransferase converts LPA into phosphatidic acid (1,2-diacyl-sn-glycerol 3-phosphate) by esterifying an acyl-group to the sn-2 position of the glycerol backbone. Next, magnesium-dependent phosphatidate phosphatase catalyzes the conversion of phosphatidic acid into diacylglycerol. Last, the enzyme diacylglycerol O-acyltransferase synthesizes triacylglycerol from diacylglycerol and a fatty acyl-CoA.

## Proteins
Glycerol-3-phosphate dehydrogenase [NAD(+)], cytoplasmic (Gpd1, P13707); Glycerol-3-phosphate dehydrogenase [NAD(+)], cytoplasmic (Gpd1, Q5DTS5); Glycerol-3-phosphate acyltransferase; 1-acyl-sn-glycerol-3-phosphate acyltransferase

## Genes in the diagram
Gpam, Agpat1, Lpin1, Dgat1

## Metabolites
Coenzyme A; DG(18:4(6Z,9Z,12Z,15Z)/20:5(5Z,8Z,11Z,14Z,17Z)/0:0); Dihydroxyacetone phosphate; Eicosapentaenoyl-CoA; Glycerol 3-phosphate; Hydrogen Ion; LysoPA(18:4(6Z,9Z,12Z,15Z)/0:0); NAD; NADH; PA(18:4(6Z,9Z,12Z,15Z)/20:5(5Z,8Z,11Z,14Z,17Z)); Phosphate; Stearidonoyl-CoA; TG(18:4(6Z,9Z,12Z,15Z)/20:5(5Z,8Z,11Z,14Z,17Z)/18:4(6Z,9Z,12Z,15Z)); Water

## Reactions among these elements
1. Dihydroxyacetone phosphate + NADH => Glycerol 3-phosphate + NAD; enzyme: Glycerol-3-phosphate dehydrogenase [NAD(+)], cytoplasmic (Gpd1)
2. Stearidonoyl-CoA + Glycerol 3-phosphate => Coenzyme A + LysoPA(18:4(6Z,9Z,12Z,15Z)/0:0); enzyme: Glycerol-3-phosphate acyltransferase (Gpam)
3. LysoPA(18:4(6Z,9Z,12Z,15Z)/0:0) + Eicosapentaenoyl-CoA => Coenzyme A + PA(18:4(6Z,9Z,12Z,15Z)/20:5(5Z,8Z,11Z,14Z,17Z)); enzyme: 1-Acyl-sn-glycerol-3-phosphate acyltransferase (Agpat2)
4. PA(18:4(6Z,9Z,12Z,15Z)/20:5(5Z,8Z,11Z,14Z,17Z)) + Water => DG(18:4(6Z,9Z,12Z,15Z)/20:5(5Z,8Z,11Z,14Z,17Z)/0:0) + Phosphate; enzyme: Phosphatidate phosphatase (Lpin1)
5. DG(18:4(6Z,9Z,12Z,15Z)/20:5(5Z,8Z,11Z,14Z,17Z)/0:0) + Stearidonoyl-CoA => TG(18:4(6Z,9Z,12Z,15Z)/20:5(5Z,8Z,11Z,14Z,17Z)/18:4(6Z,9Z,12Z,15Z)) + Coenzyme A; enzyme: Diacylglycerol O-acyltransferase